A KEGG organism pathway
Organism: Pseudomonas sichuanensis (Prokaryotes > Bacteria > other Gammaproteobacteria > Pseudomonas)
Genes are placed on KEGG's reference pathway by orthology. The organism may not use every step.

## Reaction sequence 1
(1) ADP => dADP. dADP + Thioredoxin disulfide + H2O <=> Thioredoxin + ADP (R02017, EC 1.17.4.1). Catalysed by ribonucleoside-diphosphate reductase alpha chain: LOY51_06475; ribonucleoside-diphosphate reductase beta chain: LOY51_06470.
(2) dADP <=> dATP. ATP + dADP <=> ADP + dATP (R01137, EC 2.7.4.6). Catalysed by nucleoside-diphosphate kinase: ndk (LOY51_22005).
(3) New starting compound: GDP => dGDP. dGDP + Thioredoxin disulfide + H2O <=> GDP + Thioredoxin (R02019, EC 1.17.4.1). Catalysed by ribonucleoside-diphosphate reductase alpha chain: LOY51_06475; ribonucleoside-diphosphate reductase beta chain: LOY51_06470.
(4) dGDP <=> dGTP. ATP + dGDP <=> ADP + dGTP (R01857, EC 2.7.4.6). Catalysed by nucleoside-diphosphate kinase: ndk.
(5) New starting compound: CDP => dCDP. dCDP + Thioredoxin disulfide + H2O <=> Thioredoxin + CDP (R02024, EC 1.17.4.1). Catalysed by ribonucleoside-diphosphate reductase alpha chain: LOY51_06475; ribonucleoside-diphosphate reductase beta chain: LOY51_06470.
(6) dCDP <=> dCTP. ATP + dCDP <=> ADP + dCTP (R02326, EC 2.7.4.6). Catalysed by nucleoside-diphosphate kinase: ndk.
(7) New starting compound: UDP <=> dUDP. dUDP + Thioredoxin disulfide + H2O <=> Thioredoxin + UDP (R02018, EC 1.17.4.1). Catalysed by ribonucleoside-diphosphate reductase alpha chain: LOY51_06475; ribonucleoside-diphosphate reductase beta chain: LOY51_06470.
(8) dUDP <=> dUTP. ATP + dUDP <=> ADP + dUTP (R02331, EC 2.7.4.6). Catalysed by nucleoside-diphosphate kinase: ndk.

## Reaction sequence 2
(1) UDP <=> dUDP. Reaction R02018 (LOY51_06475, LOY51_06470), as in step 7 of reaction sequence 1.
(2) dUDP <=> dUTP. Reaction R02331 (ndk), as in step 8 of reaction sequence 1.
(3) dUTP => dUMP. dUTP + H2O <=> dUMP + Diphosphate (R02100, EC 3.6.1.23). Catalysed by dUTP diphosphatase: dut (LOY51_26310).
(4) dUMP => dTMP. dUMP + 5,10-Methylenetetrahydrofolate <=> Dihydrofolate + dTMP (R02101, EC 2.1.1.45). Catalysed by thymidylate synthase: LOY51_25695.
(5) dTMP => dTDP. ATP + dTMP <=> ADP + dTDP (R02094, EC 2.7.4.9). Catalysed by dTMP kinase: tmk (LOY51_08035).
(6) dTDP <=> dTTP. ATP + dTDP <=> ADP + dTTP (R02093, EC 2.7.4.6). Catalysed by nucleoside-diphosphate kinase: ndk.

## Reaction sequence 3
(1) IMP => Xanthosine 5'-phosphate. IMP + NAD+ + H2O <=> Xanthosine 5'-phosphate + NADH + H+ (R01130, EC 1.1.1.205). Catalysed by IMP dehydrogenase: guaB (LOY51_21280).
(2) Xanthosine 5'-phosphate => GMP. ATP + Xanthosine 5'-phosphate + Ammonia <=> AMP + Diphosphate + GMP (R01230, EC 6.3.5.2). Catalysed by GMP synthase (glutamine-hydrolysing): guaA (LOY51_21275). Alternatively: ATP + Xanthosine 5'-phosphate + L-Glutamine + H2O <=> AMP + Diphosphate + GMP + L-Glutamate (R01231, EC 6.3.5.2). Catalysed by GMP synthase (glutamine-hydrolysing): guaA.
(3) GMP <=> GDP. ATP + GMP <=> ADP + GDP (R00332, EC 2.7.4.8). Catalysed by guanylate kinase: gmk (LOY51_26365).
(4) GDP <=> GTP. ATP + GDP <=> ADP + GTP (R00330, EC 2.7.4.6). Catalysed by nucleoside-diphosphate kinase: ndk.

## Reaction sequence 4
(1) UMP <=> UDP. ATP + UMP <=> ADP + UDP (R00158, EC 2.7.4.22). Catalysed by uridylate kinase: pyrH (LOY51_20915).
(2) UDP <=> UTP. ATP + UDP <=> ADP + UTP (R00156, EC 2.7.4.6). Catalysed by nucleoside-diphosphate kinase: ndk.
(3) UTP => CTP. ATP + UTP + Ammonia <=> ADP + Orthophosphate + CTP (R00571, EC 6.3.4.2). Catalysed by CTP synthase: LOY51_20835. Alternatively: ATP + UTP + L-Glutamine + H2O <=> ADP + Orthophosphate + CTP + L-Glutamate (R00573, EC 6.3.4.2). Catalysed by CTP synthase: LOY51_20835.
(4) CTP <=> CDP. ATP + CDP <=> ADP + CTP (R00570, EC 2.7.4.6). Catalysed by nucleoside-diphosphate kinase: ndk.

## Reaction sequence 5 (genes listed for only part of it)
(1) AMP => IMP. Reaction R00181. No gene is listed for this step.
(2) IMP => Inosine. IMP + H2O <=> Inosine + Orthophosphate (R01126, EC 3.1.3.5, 3.1.3.-). Catalysed by 5'-nucleotidase: LOY51_16210; 5'/3'-nucleotidase: surE (LOY51_20785); GMP/IMP 5'-nucleotidase: yrfG (LOY51_01475).
(3) From the substrate of step 1: AMP => Adenosine. AMP + H2O <=> Adenosine + Orthophosphate (R00183, EC 3.1.3.5). Catalysed by 5'-nucleotidase: LOY51_16210; 5'/3'-nucleotidase: surE.
(4) Adenosine => Inosine. Adenosine + H2O <=> Inosine + Ammonia (R01560, EC 3.5.4.4). Catalysed by purine-nucleoside/S-methyl-5'-thioadenosine phosphorylase / adenosine deaminase: pgeF (LOY51_04165).
(5) Inosine <=> Hypoxanthine. Inosine + Orthophosphate <=> Hypoxanthine + alpha-D-Ribose 1-phosphate (R01863, EC 2.4.2.1). Catalysed by purine-nucleoside/S-methyl-5'-thioadenosine phosphorylase / adenosine deaminase: pgeF; purine/pyrimidine-nucleoside phosphorylase: LOY51_18955.
(6) Hypoxanthine => Xanthine. Hypoxanthine + NAD+ + H2O <=> Xanthine + NADH + H+ (R01768, EC 1.17.1.4). Catalysed by xanthine dehydrogenase small subunit: xdhA (LOY51_19110); xanthine dehydrogenase large subunit: xdhB (LOY51_19115).
(7) Xanthine => Urate. Xanthine + NAD+ + H2O <=> Urate + NADH + H+ (R02103, EC 1.17.1.4). Catalysed by xanthine dehydrogenase small subunit: xdhA; xanthine dehydrogenase large subunit: xdhB.

## Reaction sequence 6
(1) IMP => N6-(1,2-Dicarboxyethyl)-AMP. GTP + IMP + L-Aspartate <=> GDP + Orthophosphate + N6-(1,2-Dicarboxyethyl)-AMP (R01135, EC 6.3.4.4). Catalysed by adenylosuccinate synthase: LOY51_24245.
(2) N6-(1,2-Dicarboxyethyl)-AMP => AMP. N6-(1,2-Dicarboxyethyl)-AMP <=> Fumarate + AMP (R01083, EC 4.3.2.2). Catalysed by adenylosuccinate lyase: purB (LOY51_17370).
(3) AMP <=> ADP. ATP + AMP <=> 2 ADP (R00127, EC 2.7.4.3). Catalysed by adenylate kinase: adk (LOY51_06080).
(4) ADP <=> ATP. ATP + NDP <=> ADP + Nucleoside triphosphate (R00331, EC 2.7.4.6). Catalysed by nucleoside-diphosphate kinase: ndk.

## Reaction sequence 7
(1) GMP => Guanosine. GMP + H2O <=> Guanosine + Orthophosphate (R01227, EC 3.1.3.5, 3.1.3.-). Catalysed by 5'-nucleotidase: LOY51_16210; 5'/3'-nucleotidase: surE; GMP/IMP 5'-nucleotidase: yrfG.
(2) Guanosine <=> Guanine. Guanosine + Orthophosphate <=> Guanine + alpha-D-Ribose 1-phosphate (R02147, EC 2.4.2.1). Catalysed by purine-nucleoside/S-methyl-5'-thioadenosine phosphorylase / adenosine deaminase: pgeF; purine/pyrimidine-nucleoside phosphorylase: LOY51_18955.
(3) Guanine => Xanthine. Guanine + H2O <=> Xanthine + Ammonia (R01676, EC 3.5.4.3). Catalysed by guanine deaminase: LOY51_12230, guaD (LOY51_19125).
(4) Xanthine => Urate. Reaction R02103 (xdhA, xdhB), as in step 7 of reaction sequence 5.

## Further reactions
- AMP => Adenine. AMP + H2O <=> Adenine + D-Ribose 5-phosphate (R00182, EC 3.2.2.4). Catalysed by AMP nucleosidase: amn (LOY51_03460); pyrimidine/purine-5'-nucleotide nucleosidase: ppnN (LOY51_11480).
- Adenine <=> AMP. AMP + Diphosphate <=> Adenine + 5-Phospho-alpha-D-ribose 1-diphosphate (R00190, EC 2.4.2.7). Catalysed by adenine phosphoribosyltransferase: LOY51_19040.
- Adenine => Hypoxanthine. Adenine + H2O <=> Hypoxanthine + Ammonia (R01244, EC 3.5.4.2). Catalysed by adenine deaminase: LOY51_23610.
- Hypoxanthine => IMP. IMP + Diphosphate <=> Hypoxanthine + 5-Phospho-alpha-D-ribose 1-diphosphate (R01132, EC 2.4.2.8). Catalysed by hypoxanthine phosphoribosyltransferase: LOY51_22815.
- dGTP => Deoxyguanosine. dGTP + H2O <=> Deoxyguanosine + Triphosphate (R01856, EC 3.1.5.1). Catalysed by dGTPase: LOY51_08830.
- dGMP => Deoxyguanosine. dGMP + H2O <=> Deoxyguanosine + Orthophosphate (R01968, EC 3.1.3.5). Catalysed by 5'-nucleotidase: LOY51_16210; 5'/3'-nucleotidase: surE.
- Guanine => GMP. GMP + Diphosphate <=> Guanine + 5-Phospho-alpha-D-ribose 1-diphosphate (R01229, EC 2.4.2.22, 2.4.2.8). Catalysed by hypoxanthine phosphoribosyltransferase: LOY51_22815; xanthine phosphoribosyltransferase: xpt (LOY51_26210).
- dGMP <=> dGDP. ATP + dGMP <=> ADP + dGDP (R02090, EC 2.7.4.8). Catalysed by guanylate kinase: gmk.
- CMP => Cytosine. CMP + H2O <=> Cytosine + D-Ribose 5-phosphate (R00510, EC 3.2.2.10). Catalysed by pyrimidine/purine-5'-nucleotide nucleosidase: ppnN.
- Cytosine => Uracil. Cytosine + H2O <=> Uracil + Ammonia (R00974, EC 3.5.4.1). Catalysed by cytosine/creatinine deaminase: LOY51_10605; cytosine/creatinine deaminase: LOY51_12375.
- Uracil => UMP. UMP + Diphosphate <=> Uracil + 5-Phospho-alpha-D-ribose 1-diphosphate (R00966, EC 2.4.2.9). Catalysed by uracil phosphoribosyltransferase: upp (LOY51_22820); pyrimidine operon attenuation protein / uracil phosphoribosyltransferase: pyrR (LOY51_24790).
- UMP => Uridine. UMP + H2O <=> Uridine + Orthophosphate (R00963, EC 3.1.3.5). Catalysed by 5'-nucleotidase: LOY51_16210; 5'/3'-nucleotidase: surE.
- UMP => Uracil. UMP + H2O <=> Uracil + D-Ribose 5-phosphate (R12955, EC 3.2.2.10). Catalysed by pyrimidine/purine-5'-nucleotide nucleosidase: ppnN.
- Uridine <=> Uracil. Uridine + Orthophosphate <=> Uracil + alpha-D-Ribose 1-phosphate (R01876, EC 2.4.2.2). Catalysed by purine/pyrimidine-nucleoside phosphorylase: LOY51_18955.
- CMP => Cytidine. CMP + H2O <=> Cytidine + Orthophosphate (R00511, EC 3.1.3.5). Catalysed by 5'-nucleotidase: LOY51_16210; 5'/3'-nucleotidase: surE.
- CMP <=> CDP. ATP + CMP <=> ADP + CDP (R00512, EC 2.7.4.25). Catalysed by CMP/dCMP kinase: cmk (LOY51_07350).
- Cytidine <=> Cytosine. Cytidine + Orthophosphate <=> Cytosine + alpha-D-Ribose 1-phosphate (R02296, EC 2.4.2.2). Catalysed by purine/pyrimidine-nucleoside phosphorylase: LOY51_18955.
- dUMP => dUDP. ATP + dUMP <=> ADP + dUDP (R02098, EC 2.7.4.9). Catalysed by dTMP kinase: tmk.
- dUMP => Deoxyuridine. dUMP + H2O <=> Deoxyuridine + Orthophosphate (R02102, EC 3.1.3.5). Catalysed by 5'-nucleotidase: LOY51_16210; 5'/3'-nucleotidase: surE.
- dCMP => Deoxycytidine. dCMP + H2O <=> Deoxycytidine + Orthophosphate (R01664, EC 3.1.3.5). Catalysed by 5'-nucleotidase: LOY51_16210; 5'/3'-nucleotidase: surE.
- dCMP <=> dCDP. ATP + dCMP <=> ADP + dCDP (R01665, EC 2.7.4.25). Catalysed by CMP/dCMP kinase: cmk.
- dCTP => dUTP. dCTP + H2O <=> dUTP + Ammonia (R02325, EC 3.5.4.13). Catalysed by dCTP deaminase: dcd (LOY51_05865).
- dTMP => Thymidine. dTMP + H2O <=> Thymidine + Orthophosphate (R01569, EC 3.1.3.5). Catalysed by 5'-nucleotidase: LOY51_16210; 5'/3'-nucleotidase: surE.
- dTMP => Thymine. dTMP + H2O <=> Thymine + 2-Deoxy-D-ribose 1-phosphate (R12956, EC 3.2.2.10). Catalysed by pyrimidine/purine-5'-nucleotide nucleosidase: ppnN.
- Thymidine <=> Thymine. Thymidine + Orthophosphate <=> Thymine + 2-Deoxy-D-ribose 1-phosphate (R01570, EC 2.4.2.2). Catalysed by purine/pyrimidine-nucleoside phosphorylase: LOY51_18955.
- dTTP => dTMP. dTTP + H2O <=> dTMP + Diphosphate (R11323, EC 3.6.1.9, 3.6.1.-). Catalysed by nucleoside triphosphate diphosphatase: mazG (LOY51_06605); nucleoside triphosphate pyrophosphatase: LOY51_21735.
- Adenosine <=> Adenine. Adenosine + Orthophosphate <=> Adenine + alpha-D-Ribose 1-phosphate (R01561, EC 2.4.2.1). Catalysed by purine-nucleoside/S-methyl-5'-thioadenosine phosphorylase / adenosine deaminase: pgeF; purine/pyrimidine-nucleoside phosphorylase: LOY51_18955.
- Xanthine => Xanthosine 5'-phosphate. Xanthosine 5'-phosphate + Diphosphate <=> Xanthine + 5-Phospho-alpha-D-ribose 1-diphosphate (R02142, EC 2.4.2.22, 2.4.2.8). Catalysed by hypoxanthine phosphoribosyltransferase: LOY51_22815; xanthine phosphoribosyltransferase: xpt.
- Xanthosine 5'-phosphate => Xanthosine. Xanthosine 5'-phosphate + H2O <=> Xanthosine + Orthophosphate (R02719, EC 3.1.3.5). Catalysed by 5'-nucleotidase: LOY51_16210; 5'/3'-nucleotidase: surE.
- Xanthosine <=> Xanthine. Xanthosine + Orthophosphate <=> Xanthine + alpha-D-Ribose 1-phosphate (R02297, EC 2.4.2.1). Catalysed by purine/pyrimidine-nucleoside phosphorylase: LOY51_18955.
- ATP => AMP. ATP + H2O <=> AMP + Diphosphate (R00087, EC 3.6.1.9). Catalysed by nucleoside triphosphate diphosphatase: mazG.
- GTP => GMP. GTP + H2O <=> GMP + Diphosphate (R00426, EC 3.6.1.9). Catalysed by nucleoside triphosphate diphosphatase: mazG.
- UTP => UMP. UTP + H2O <=> UMP + Diphosphate (R00662, EC 3.6.1.9, 3.6.1.-). Catalysed by nucleoside triphosphate diphosphatase: mazG; nucleoside triphosphate pyrophosphatase: LOY51_21735; UTP pyrophosphatase: LOY51_24590.
- CTP => CMP. CTP + H2O <=> CMP + Diphosphate (R00515, EC 3.6.1.9, 3.6.1.-). Catalysed by nucleoside triphosphate diphosphatase: mazG; nucleoside triphosphate pyrophosphatase: LOY51_21735.
- XTP => Xanthosine 5'-phosphate. XTP + H2O <=> Xanthosine 5'-phosphate + Diphosphate (R02720, EC 3.6.1.66). Catalysed by XTP/dITP diphosphohydrolase: rdgB (LOY51_25450).
- dIDP <=> dITP. ATP + dIDP <=> ADP + dITP (R03530, EC 2.7.4.6). Catalysed by nucleoside-diphosphate kinase: ndk.
- dITP => 2'-Deoxyinosine 5'-phosphate. dITP + H2O <=> 2'-Deoxyinosine 5'-phosphate + Diphosphate (R03531, EC 3.6.1.66). Catalysed by XTP/dITP diphosphohydrolase: rdgB.
- 2'-Deoxyinosine 5'-phosphate => Deoxyinosine. 2'-Deoxyinosine 5'-phosphate + H2O <=> Deoxyinosine + Orthophosphate (R12958, EC 3.1.3.5). Catalysed by 5'-nucleotidase: LOY51_16210; 5'/3'-nucleotidase: surE.
- IDP <=> ITP. ATP + IDP <=> ADP + ITP (R00722, EC 2.7.4.6). Catalysed by nucleoside-diphosphate kinase: ndk.
- dAMP <=> dADP. ATP + dAMP <=> ADP + dADP (R01547, EC 2.7.4.3). Catalysed by adenylate kinase: adk.
- dAMP => Deoxyadenosine. dAMP + H2O <=> Deoxyadenosine + Orthophosphate (R02088, EC 3.1.3.5). Catalysed by 5'-nucleotidase: LOY51_16210; 5'/3'-nucleotidase: surE.

Name of this pathway: Nucleotide metabolism - Pseudomonas sichuanensis
KEGG pathway psih01232
Class: Pathway map

## Modules complete in this genome
- Adenine ribonucleotide biosynthesis, IMP => ADP,ATP (M00049)
- Guanine ribonucleotide biosynthesis, IMP => GDP,GTP (M00050)
- Pyrimidine ribonucleotide biosynthesis, UMP => UDP/UTP,CDP/CTP (M00052)
- Deoxyribonucleotide biosynthesis, ADP/GDP/CDP/UDP => dATP/dGTP/dCTP/dUTP (M00053)
- Pyrimidine deoxyribonucleotide biosynthesis, UDP => dTTP (M00938)
- Guanine ribonucleotide degradation, GMP => Urate (M00959)
- Adenine ribonucleotide degradation, AMP => Urate (M00958)
